Pathway: Biosynthesis of secondary metabolites - Adlercreutzia hattorii (part 1 of 2)
KEGG pathway ahat01110
Organism: Adlercreutzia hattorii (Prokaryotes > Bacteria > Actinomycetota > Adlercreutzia)
The steps and any description are KEGG's general ones. This genome's genes are matched to them by orthology.
Class: Pathway map

[Valine/isoleucine biosynthesis, pyruvate => valine / 2-oxobutanoate => isoleucine (module M00019, complete in this genome)]
1) Pyruvate <=> (S)-2-Acetolactate. (S)-2-Acetolactate + CO2 <=> 2 Pyruvate (R00226, EC 2.2.1.6). Catalysed by acetolactate synthase I/II/III large subunit: ilvB (ADCFC_12010); acetolactate synthase I/III small subunit: ADCFC_12020.
2) (S)-2-Acetolactate <=> 3-Hydroxy-3-methyl-2-oxobutanoic acid (R05071, EC 1.1.1.86). Catalysed by ketol-acid reductoisomerase: ilvC (ADCFC_12030).
3) 3-Hydroxy-3-methyl-2-oxobutanoic acid <=> (R)-2,3-Dihydroxy-3-methylbutanoate. (R)-2,3-Dihydroxy-3-methylbutanoate + NADP+ <=> 3-Hydroxy-3-methyl-2-oxobutanoic acid + NADPH + H+ (R04440, EC 1.1.1.86). Catalysed by ketol-acid reductoisomerase: ilvC.
* Alternative to steps 2-3: (S)-2-Acetolactate => (R)-2,3-Dihydroxy-3-methylbutanoate. (R)-2,3-Dihydroxy-3-methylbutanoate + NADP+ <=> (S)-2-Acetolactate + NADPH + H+ (R04439, EC 1.1.1.86). Catalysed by ketol-acid reductoisomerase: ilvC.
4) (R)-2,3-Dihydroxy-3-methylbutanoate <=> 3-Methyl-2-oxobutanoic acid. (R)-2,3-Dihydroxy-3-methylbutanoate <=> 3-Methyl-2-oxobutanoic acid + H2O (R04441, EC 4.2.1.9). Catalysed by dihydroxy-acid dehydratase: ilvD (ADCFC_12000).
5) 3-Methyl-2-oxobutanoic acid <=> L-Valine. L-Valine + 2-Oxoglutarate <=> 3-Methyl-2-oxobutanoic acid + L-Glutamate (R01214, EC 2.6.1.42). Catalysed by branched-chain amino acid aminotransferase: ADCFC_21570.
6) New starting compound: 2-Oxobutanoate <=> (S)-2-Aceto-2-hydroxybutanoate. Pyruvate + 2-Oxobutanoate <=> (S)-2-Aceto-2-hydroxybutanoate + CO2 (R08648, EC 2.2.1.6). Catalysed by acetolactate synthase I/II/III large subunit: ilvB; acetolactate synthase I/III small subunit: ADCFC_12020.
7) (S)-2-Aceto-2-hydroxybutanoate <=> (R)-3-Hydroxy-3-methyl-2-oxopentanoate (R05069, EC 1.1.1.86). Catalysed by ketol-acid reductoisomerase: ilvC.
8) (R)-3-Hydroxy-3-methyl-2-oxopentanoate <=> (R)-2,3-Dihydroxy-3-methylpentanoate. (R)-2,3-Dihydroxy-3-methylpentanoate + NADP+ <=> (R)-3-Hydroxy-3-methyl-2-oxopentanoate + NADPH + H+ (R05068, EC 1.1.1.86). Catalysed by ketol-acid reductoisomerase: ilvC.
9) (R)-2,3-Dihydroxy-3-methylpentanoate <=> (S)-3-Methyl-2-oxopentanoic acid. (R)-2,3-Dihydroxy-3-methylpentanoate <=> (S)-3-Methyl-2-oxopentanoic acid + H2O (R05070, EC 4.2.1.9). Catalysed by dihydroxy-acid dehydratase: ilvD.
10) (S)-3-Methyl-2-oxopentanoic acid <=> L-Isoleucine. L-Isoleucine + 2-Oxoglutarate <=> (S)-3-Methyl-2-oxopentanoic acid + L-Glutamate (R02199, EC 2.6.1.42). Catalysed by branched-chain amino acid aminotransferase: ADCFC_21570.

[Histidine biosynthesis, PRPP => histidine (module M00026, complete in this genome)]
1) 5-Phospho-alpha-D-ribose 1-diphosphate <=> 1-(5-Phospho-D-ribosyl)-ATP. 1-(5-Phospho-D-ribosyl)-ATP + Diphosphate <=> ATP + 5-Phospho-alpha-D-ribose 1-diphosphate (R01071, EC 2.4.2.17). Catalysed by ATP phosphoribosyltransferase: ADCFC_10380.
2) 1-(5-Phospho-D-ribosyl)-ATP <=> Phosphoribosyl-AMP. 1-(5-Phospho-D-ribosyl)-ATP + H2O <=> Phosphoribosyl-AMP + Diphosphate (R04035, EC 3.6.1.31). Catalysed by phosphoribosyl-ATP pyrophosphohydrolase: ADCFC_04130.
3) Phosphoribosyl-AMP <=> 5-(5-Phospho-D-ribosylaminoformimino)-1-(5-phosphoribosyl)-imidazole-4-carboxamide. Phosphoribosyl-AMP + H2O <=> 5-(5-Phospho-D-ribosylaminoformimino)-1-(5-phosphoribosyl)-imidazole-4-carboxamide (R04037, EC 3.5.4.19). Catalysed by phosphoribosyl-AMP cyclohydrolase: hisI (ADCFC_10490).
4) 5-(5-Phospho-D-ribosylaminoformimino)-1-(5-phosphoribosyl)-imidazole-4-carboxamide <=> N-(5'-Phospho-D-1'-ribulosylformimino)-5-amino-1-(5''-phospho-D-ribosyl)-4-imidazolecarboxamide (R04640, EC 5.3.1.16). Catalysed by phosphoribosylformimino-5-aminoimidazole carboxamide ribotide isomerase: hisA (ADCFC_10430).
5) N-(5'-Phospho-D-1'-ribulosylformimino)-5-amino-1-(5''-phospho-D-ribosyl)-4-imidazolecarboxamide <=> D-erythro-1-(Imidazol-4-yl)glycerol 3-phosphate. N-(5'-Phospho-D-1'-ribulosylformimino)-5-amino-1-(5''-phospho-D-ribosyl)-4-imidazolecarboxamide + L-Glutamine <=> D-erythro-1-(Imidazol-4-yl)glycerol 3-phosphate + 1-(5'-Phosphoribosyl)-5-amino-4-imidazolecarboxamide + L-Glutamate (R04558, EC 4.3.2.10). Catalysed by imidazole glycerol-phosphate synthase subunit HisF: hisF (ADCFC_10440); imidazole glycerol-phosphate synthase subunit HisH: hisH (ADCFC_10420).
6) D-erythro-1-(Imidazol-4-yl)glycerol 3-phosphate <=> 3-(Imidazol-4-yl)-2-oxopropyl phosphate. D-erythro-1-(Imidazol-4-yl)glycerol 3-phosphate <=> 3-(Imidazol-4-yl)-2-oxopropyl phosphate + H2O (R03457, EC 4.2.1.19). Catalysed by imidazoleglycerol-phosphate dehydratase: hisB (ADCFC_10410).
7) 3-(Imidazol-4-yl)-2-oxopropyl phosphate <=> L-Histidinol phosphate. L-Histidinol phosphate + 2-Oxoglutarate <=> 3-(Imidazol-4-yl)-2-oxopropyl phosphate + L-Glutamate (R03243, EC 2.6.1.9). Catalysed by histidinol-phosphate aminotransferase: ADCFC_10400, ADCFC_16830.
8) L-Histidinol phosphate <=> L-Histidinol. L-Histidinol phosphate + H2O <=> L-Histidinol + Orthophosphate (R03013, EC 3.1.3.15). Catalysed by histidinol-phosphatase (PHP family): ADCFC_15040.
9) L-Histidinol <=> L-Histidinal. L-Histidinol + NAD+ <=> L-Histidinal + NADH + H+ (R03012, EC 1.1.1.23). Catalysed by histidinol dehydrogenase: ADCFC_10390.
10) L-Histidinal <=> L-Histidine. L-Histidinal + H2O + NAD+ <=> L-Histidine + NADH + H+ (R01163, EC 1.1.1.23). Catalysed by histidinol dehydrogenase: ADCFC_10390.

[Lysine biosynthesis, DAP aminotransferase pathway, aspartate => lysine (module M00527, complete in this genome)]
1) L-Aspartate <=> 4-Phospho-L-aspartate. ATP + L-Aspartate <=> ADP + 4-Phospho-L-aspartate (R00480, EC 2.7.2.4). Catalysed by aspartate kinase: murC (ADCFC_08270).
2) 4-Phospho-L-aspartate <=> L-Aspartate 4-semialdehyde. L-Aspartate 4-semialdehyde + Orthophosphate + NADP+ <=> 4-Phospho-L-aspartate + NADPH + H+ (R02291, EC 1.2.1.11). Catalysed by aspartate-semialdehyde dehydrogenase: ADCFC_08280.
3) L-Aspartate 4-semialdehyde <=> (2S,4S)-4-Hydroxy-2,3,4,5-tetrahydrodipicolinate. L-Aspartate 4-semialdehyde + Pyruvate <=> (2S,4S)-4-Hydroxy-2,3,4,5-tetrahydrodipicolinate + H2O (R10147, EC 4.3.3.7). Catalysed by 4-hydroxy-tetrahydrodipicolinate synthase: dapA (ADCFC_12710).
4) (2S,4S)-4-Hydroxy-2,3,4,5-tetrahydrodipicolinate <=> 2,3,4,5-Tetrahydrodipicolinate. 2,3,4,5-Tetrahydrodipicolinate + NAD+ + H2O <=> (2S,4S)-4-Hydroxy-2,3,4,5-tetrahydrodipicolinate + NADH + H+ (R04198, EC 1.17.1.8). Catalysed by 4-hydroxy-tetrahydrodipicolinate reductase: dapB (ADCFC_11490), ydiD_2 (ADCFC_12700). Alternatively: 2,3,4,5-Tetrahydrodipicolinate + NADP+ + H2O <=> (2S,4S)-4-Hydroxy-2,3,4,5-tetrahydrodipicolinate + NADPH + H+ (R04199, EC 1.17.1.8). Catalysed by 4-hydroxy-tetrahydrodipicolinate reductase: dapB, ydiD_2.
5) 2,3,4,5-Tetrahydrodipicolinate <=> LL-2,6-Diaminoheptanedioate. LL-2,6-Diaminoheptanedioate + 2-Oxoglutarate <=> 2,3,4,5-Tetrahydrodipicolinate + L-Glutamate + H2O (R07613, EC 2.6.1.83). Catalysed by LL-diaminopimelate aminotransferase: dapL (ADCFC_19760).
6) LL-2,6-Diaminoheptanedioate <=> meso-2,6-Diaminoheptanedioate (R02735, EC 5.1.1.7). Catalysed by diaminopimelate epimerase: leuA (ADCFC_12850).
7) meso-2,6-Diaminoheptanedioate <=> L-Lysine. meso-2,6-Diaminoheptanedioate <=> L-Lysine + CO2 (R00451, EC 4.1.1.20). Catalysed by diaminopimelate decarboxylase: aroB (ADCFC_16690), lysA (ADCFC_22510).

[Threonine biosynthesis, aspartate => homoserine => threonine (module M00018, complete in this genome)]
1) L-Aspartate <=> 4-Phospho-L-aspartate. Reaction R00480 (murC), as in step 1 of module M00527.
2) 4-Phospho-L-aspartate <=> L-Aspartate 4-semialdehyde. Reaction R02291 (ADCFC_08280), as in step 2 of module M00527.
3) L-Aspartate 4-semialdehyde <=> L-Homoserine. L-Homoserine + NAD+ <=> L-Aspartate 4-semialdehyde + NADH + H+ (R01773, EC 1.1.1.3). Catalysed by homoserine dehydrogenase: ADCFC_22490. Alternatively: L-Homoserine + NADP+ <=> L-Aspartate 4-semialdehyde + NADPH + H+ (R01775, EC 1.1.1.3). Catalysed by homoserine dehydrogenase: ADCFC_22490.
4) L-Homoserine <=> O-Phospho-L-homoserine. ATP + L-Homoserine <=> ADP + O-Phospho-L-homoserine (R01771, EC 2.7.1.39). Catalysed by phosphoserine / homoserine phosphotransferase: thrH (ADCFC_19640).
5) O-Phospho-L-homoserine <=> L-Threonine. O-Phospho-L-homoserine + H2O <=> L-Threonine + Orthophosphate (R01466, EC 4.2.3.1). Catalysed by threonine synthase: thrC (ADCFC_20790).

[Pantothenate biosynthesis, valine/L-aspartate => pantothenate (module M00119, complete in this genome)]
1) L-Valine <=> 3-Methyl-2-oxobutanoic acid. Reaction R01214 (ADCFC_21570), as in step 5 of module M00019.
2) 3-Methyl-2-oxobutanoic acid <=> 2-Dehydropantoate. Reaction R01226. No gene is listed for this step.
3) 2-Dehydropantoate <=> (R)-Pantoate. (R)-Pantoate + NADP+ <=> 2-Dehydropantoate + NADPH + H+ (R02472, EC 1.1.1.169). Catalysed by 2-dehydropantoate 2-reductase: b3791 (ADCFC_15370).
4) New starting compound: L-Aspartate <=> beta-Alanine. L-Aspartate <=> beta-Alanine + CO2 (R00489, EC 4.1.1.11). Catalysed by aspartate 1-decarboxylase: ADCFC_15380.
5) (R)-Pantoate + beta-Alanine <=> Pantothenate. ATP + (R)-Pantoate + beta-Alanine <=> AMP + Diphosphate + Pantothenate (R02473, EC 6.3.2.1). Catalysed by pantoate--beta-alanine ligase: ADCFC_15390.

[Leucine biosynthesis, 2-oxoisovalerate => 2-oxoisocaproate (module M00432, complete in this genome)]
1) 3-Methyl-2-oxobutanoic acid + Acetyl-CoA <=> alpha-Isopropylmalate. alpha-Isopropylmalate + CoA <=> Acetyl-CoA + 3-Methyl-2-oxobutanoic acid + H2O (R01213, EC 2.3.3.13). Catalysed by 2-isopropylmalate synthase: leuA (ADCFC_14060), cimA (ADCFC_15640).
2) alpha-Isopropylmalate <=> (2R,3S)-3-Isopropylmalate. alpha-Isopropylmalate <=> 2-Isopropylmaleate + H2O (R03968, EC 4.2.1.33). Catalysed by 3-isopropylmalate/(R)-2-methylmalate dehydratase large subunit: leuC (ADCFC_20600); 3-isopropylmalate/(R)-2-methylmalate dehydratase small subunit: ADCFC_20590. Then: (2R,3S)-3-Isopropylmalate <=> 2-Isopropylmaleate + H2O (R04001, EC 4.2.1.33). Catalysed by 3-isopropylmalate/(R)-2-methylmalate dehydratase large subunit: leuC; 3-isopropylmalate/(R)-2-methylmalate dehydratase small subunit: ADCFC_20590.
3) (2R,3S)-3-Isopropylmalate => 4-Methyl-2-oxopentanoate. (2R,3S)-3-Isopropylmalate + NAD+ <=> (2S)-2-Isopropyl-3-oxosuccinate + NADH + H+ (R04426, EC 1.1.1.85). Catalysed by 3-isopropylmalate dehydrogenase: torD (ADCFC_20580). Then: 4-Methyl-2-oxopentanoate + CO2 <=> (2S)-2-Isopropyl-3-oxosuccinate (R01652). Non-enzymatic.

[Cysteine biosynthesis, serine => cysteine (module M00021, complete in this genome)]
1) L-Serine <=> O-Acetyl-L-serine. L-Serine + Acetyl-CoA <=> O-Acetyl-L-serine + CoA (R00586, EC 2.3.1.30). Catalysed by serine O-acetyltransferase: ADCFC_00840.
2) O-Acetyl-L-serine + Hydrogen sulfide <=> L-Cysteine. O-Acetyl-L-serine + Hydrogen sulfide <=> L-Cysteine + Acetate (R00897, EC 2.5.1.47). Catalysed by cysteine synthase: ADCFC_02100, ADCFC_14380, ADCFC_19810.

[Riboflavin biosynthesis, plants and bacteria, GTP => riboflavin/FMN/FAD (module M00125, partly present)]
1) GTP <=> 2,5-Diamino-6-(5-phospho-D-ribosylamino)pyrimidin-4(3H)-one. GTP + 4 H2O <=> Formate + 2,5-Diamino-6-(5-phospho-D-ribosylamino)pyrimidin-4(3H)-one + 2 Orthophosphate (R00425, EC 3.5.4.25). Catalysed by 3,4-dihydroxy 2-butanone 4-phosphate synthase / GTP cyclohydrolase II: ribA (ADCFC_08660), ADCFC_09870.
2) 2,5-Diamino-6-(5-phospho-D-ribosylamino)pyrimidin-4(3H)-one <=> 5-Amino-6-(5'-phosphoribosylamino)uracil. 2,5-Diamino-6-(5-phospho-D-ribosylamino)pyrimidin-4(3H)-one + H2O <=> 5-Amino-6-(5'-phosphoribosylamino)uracil + Ammonia (R03459, EC 3.5.4.26). Catalysed by diaminohydroxyphosphoribosylaminopyrimidine deaminase / 5-amino-6-(5-phosphoribosylamino)uracil reductase: ADCFC_09890.
3) 5-Amino-6-(5'-phosphoribosylamino)uracil <=> 5-Amino-6-(5'-phospho-D-ribitylamino)uracil. 5-Amino-6-(5'-phospho-D-ribitylamino)uracil + NADP+ <=> 5-Amino-6-(5'-phosphoribosylamino)uracil + NADPH + H+ (R03458, EC 1.1.1.193). Catalysed by diaminohydroxyphosphoribosylaminopyrimidine deaminase / 5-amino-6-(5-phosphoribosylamino)uracil reductase: ADCFC_09890.
4) 5-Amino-6-(5'-phospho-D-ribitylamino)uracil <=> 5-Amino-6-(1-D-ribitylamino)uracil. Reaction R07280. No gene is listed for this step.
5) New starting compound: D-Ribulose 5-phosphate <=> L-3,4-Dihydroxybutan-2-one 4-phosphate. D-Ribulose 5-phosphate <=> L-3,4-Dihydroxybutan-2-one 4-phosphate + Formate (R07281, EC 4.1.99.12). Catalysed by 3,4-dihydroxy 2-butanone 4-phosphate synthase / GTP cyclohydrolase II: ribA, ADCFC_09870.
6) 5-Amino-6-(1-D-ribitylamino)uracil + L-3,4-Dihydroxybutan-2-one 4-phosphate <=> 6,7-Dimethyl-8-(D-ribityl)lumazine. 5-Amino-6-(1-D-ribitylamino)uracil + L-3,4-Dihydroxybutan-2-one 4-phosphate <=> 6,7-Dimethyl-8-(D-ribityl)lumazine + 2 H2O + Orthophosphate (R04457, EC 2.5.1.78). Catalysed by 6,7-dimethyl-8-ribityllumazine synthase: ADCFC_09860.
7) 6,7-Dimethyl-8-(D-ribityl)lumazine <=> Riboflavin. 2 6,7-Dimethyl-8-(D-ribityl)lumazine <=> Riboflavin + 5-Amino-6-(1-D-ribitylamino)uracil (R00066, EC 2.5.1.9). Catalysed by riboflavin synthase: ADCFC_09880.
8) Riboflavin <=> FMN. ATP + Riboflavin <=> ADP + FMN (R00549, EC 2.7.1.26). Catalysed by riboflavin kinase / FMN adenylyltransferase: ADCFC_13750.
9) FMN <=> FAD. ATP + FMN <=> Diphosphate + FAD (R00161, EC 2.7.7.2). Catalysed by riboflavin kinase / FMN adenylyltransferase: ADCFC_13750.

[Menaquinone biosynthesis, chorismate (+ polyprenyl-PP) => menaquinol (module M00116, partly present)]
1) Chorismate <=> Isochorismate (R01717, EC 5.4.4.2). Catalysed by menaquinone-specific isochorismate synthase: ADCFC_23030.
2) Isochorismate <=> 2-Succinyl-5-enolpyruvyl-6-hydroxy-3-cyclohexene-1-carboxylate. Isochorismate + 2-Oxoglutarate <=> 2-Succinyl-5-enolpyruvyl-6-hydroxy-3-cyclohexene-1-carboxylate + CO2 (R08165, EC 2.2.1.9). Catalysed by 2-succinyl-5-enolpyruvyl-6-hydroxy-3-cyclohexene-1-carboxylate synthase: ADCFC_23020.
3) 2-Succinyl-5-enolpyruvyl-6-hydroxy-3-cyclohexene-1-carboxylate <=> (1R,6R)-6-Hydroxy-2-succinylcyclohexa-2,4-diene-1-carboxylate. 2-Succinyl-5-enolpyruvyl-6-hydroxy-3-cyclohexene-1-carboxylate <=> (1R,6R)-6-Hydroxy-2-succinylcyclohexa-2,4-diene-1-carboxylate + Pyruvate (R08166, EC 4.2.99.20). Catalysed by 2-succinyl-6-hydroxy-2,4-cyclohexadiene-1-carboxylate synthase: ADCFC_23010.
4) (1R,6R)-6-Hydroxy-2-succinylcyclohexa-2,4-diene-1-carboxylate <=> 2-Succinylbenzoate. Reaction R04031. No gene is listed for this step.
5) 2-Succinylbenzoate <=> 2-Succinylbenzoyl-CoA. ATP + 2-Succinylbenzoate + CoA <=> AMP + Diphosphate + 2-Succinylbenzoyl-CoA (R04030, EC 6.2.1.26). Catalysed by o-succinylbenzoate---CoA ligase: ADCFC_24440.
6) 2-Succinylbenzoyl-CoA <=> 1,4-Dihydroxy-2-naphthoyl-CoA. 2-Succinylbenzoyl-CoA <=> 1,4-Dihydroxy-2-naphthoyl-CoA + H2O (R07263, EC 4.1.3.36). Catalysed by naphthoate synthase: menB (ADCFC_24450).
7) 1,4-Dihydroxy-2-naphthoyl-CoA <=> 1,4-Dihydroxy-2-naphthoate. 1,4-Dihydroxy-2-naphthoyl-CoA + H2O <=> 1,4-Dihydroxy-2-naphthoate + CoA (R07262, EC 3.1.2.28). Catalysed by 1,4-dihydroxy-2-naphthoyl-CoA hydrolase: ADCFC_04340.
8) 1,4-Dihydroxy-2-naphthoate + all-trans-Polyprenyl diphosphate <=> Demethylmenaquinol. all-trans-Polyprenyl diphosphate + 1,4-Dihydroxy-2-naphthoate <=> Demethylmenaquinol + Diphosphate + CO2 (R10757, EC 2.5.1.74). Catalysed by 1,4-dihydroxy-2-naphthoate polyprenyltransferase: trmFO (ADCFC_13070).
9) Demethylmenaquinol <=> Menaquinol. Demethylmenaquinol + S-Adenosyl-L-methionine <=> Menaquinol + S-Adenosyl-L-homocysteine (R09736, EC 2.1.1.163). Catalysed by demethylmenaquinone methyltransferase / 2-methoxy-6-polyprenyl-1,4-benzoquinol methylase: ubiE (ADCFC_07550).

[C5 isoprenoid biosynthesis, non-mevalonate pathway (module M00096, partly present)]
1) D-Glyceraldehyde 3-phosphate + Pyruvate <=> 1-Deoxy-D-xylulose 5-phosphate. Pyruvate + D-Glyceraldehyde 3-phosphate <=> 1-Deoxy-D-xylulose 5-phosphate + CO2 (R05636, EC 2.2.1.7). Catalysed by 1-deoxy-D-xylulose-5-phosphate synthase: dxs1 (ADCFC_17690).
2) 1-Deoxy-D-xylulose 5-phosphate <=> 2-C-Methyl-D-erythritol 4-phosphate. 2-C-Methyl-D-erythritol 4-phosphate + NADP+ <=> 1-Deoxy-D-xylulose 5-phosphate + NADPH + H+ (R05688, EC 1.1.1.267). Catalysed by 1-deoxy-D-xylulose-5-phosphate reductoisomerase: ADCFC_03350.
3) 2-C-Methyl-D-erythritol 4-phosphate <=> 4-(Cytidine 5'-diphospho)-2-C-methyl-D-erythritol. 2-C-Methyl-D-erythritol 4-phosphate + CTP <=> 4-(Cytidine 5'-diphospho)-2-C-methyl-D-erythritol + Diphosphate (R05633, EC 2.7.7.60). Catalysed by 2-C-methyl-D-erythritol 4-phosphate cytidylyltransferase: ispD (ADCFC_04450).
4) 4-(Cytidine 5'-diphospho)-2-C-methyl-D-erythritol <=> 2-Phospho-4-(cytidine 5'-diphospho)-2-C-methyl-D-erythritol. 4-(Cytidine 5'-diphospho)-2-C-methyl-D-erythritol + ATP <=> 2-Phospho-4-(cytidine 5'-diphospho)-2-C-methyl-D-erythritol + ADP (R05634, EC 2.7.1.148). Catalysed by 4-diphosphocytidyl-2-C-methyl-D-erythritol kinase: ADCFC_22910.
5) 2-Phospho-4-(cytidine 5'-diphospho)-2-C-methyl-D-erythritol <=> 2-C-Methyl-D-erythritol 2,4-cyclodiphosphate. 2-Phospho-4-(cytidine 5'-diphospho)-2-C-methyl-D-erythritol <=> 2-C-Methyl-D-erythritol 2,4-cyclodiphosphate + CMP (R05637, EC 4.6.1.12). Catalysed by 2-C-methyl-D-erythritol 2,4-cyclodiphosphate synthase: ADCFC_04460.
6) 2-C-Methyl-D-erythritol 2,4-cyclodiphosphate <=> 1-Hydroxy-2-methyl-2-butenyl 4-diphosphate. 2-C-Methyl-D-erythritol 2,4-cyclodiphosphate + 2 Reduced ferredoxin <=> 1-Hydroxy-2-methyl-2-butenyl 4-diphosphate + H2O + 2 Oxidized ferredoxin (R08689, EC 1.17.7.1). Catalysed by (E)-4-hydroxy-3-methylbut-2-enyl-diphosphate synthase: ADCFC_03380. Alternatively: 1-Hydroxy-2-methyl-2-butenyl 4-diphosphate + H2O + Oxidized flavodoxin <=> 2-C-Methyl-D-erythritol 2,4-cyclodiphosphate + Reduced flavodoxin (R10859, EC 1.17.7.3). Catalysed by (E)-4-hydroxy-3-methylbut-2-enyl-diphosphate synthase: ADCFC_03380.
7) 1-Hydroxy-2-methyl-2-butenyl 4-diphosphate <=> Isopentenyl diphosphate. 1-Hydroxy-2-methyl-2-butenyl 4-diphosphate + 2 Reduced ferredoxin + 2 H+ <=> Isopentenyl diphosphate + 2 Oxidized ferredoxin + H2O (R05884, EC 1.17.7.4). Catalysed by 4-hydroxy-3-methylbut-2-en-1-yl diphosphate reductase: ispH (ADCFC_15140).
8) Isopentenyl diphosphate <=> Dimethylallyl diphosphate. Reaction R01123. No gene is listed for this step.

[Shikimate pathway, phosphoenolpyruvate + erythrose-4P => chorismate (module M00022, partly present)]
1) Phosphoenolpyruvate + D-Erythrose 4-phosphate <=> 2-Dehydro-3-deoxy-D-arabino-heptonate 7-phosphate. Phosphoenolpyruvate + D-Erythrose 4-phosphate + H2O <=> 2-Dehydro-3-deoxy-D-arabino-heptonate 7-phosphate + Orthophosphate (R01826, EC 2.5.1.54). Catalysed by 3-deoxy-7-phosphoheptulonate synthase: rplL (ADCFC_19280).
2) 2-Dehydro-3-deoxy-D-arabino-heptonate 7-phosphate <=> 3-Dehydroquinate. 2-Dehydro-3-deoxy-D-arabino-heptonate 7-phosphate <=> 3-Dehydroquinate + Orthophosphate (R03083, EC 4.2.3.4). Catalysed by 3-dehydroquinate synthase: ADCFC_17910.
3) 3-Dehydroquinate <=> 3-Dehydroshikimate. 3-Dehydroquinate <=> 3-Dehydroshikimate + H2O (R03084, EC 4.2.1.10). Catalysed by 3-dehydroquinate dehydratase II: ADCFC_17900.
4) 3-Dehydroshikimate <=> Shikimate. Reaction R02413. No gene is listed for this step.
5) Shikimate <=> Shikimate 3-phosphate. ATP + Shikimate <=> ADP + Shikimate 3-phosphate (R02412, EC 2.7.1.71). Catalysed by shikimate kinase: ADCFC_03100, pepD (ADCFC_17920).
6) Shikimate 3-phosphate <=> 5-O-(1-Carboxyvinyl)-3-phosphoshikimate. Phosphoenolpyruvate + Shikimate 3-phosphate <=> Orthophosphate + 5-O-(1-Carboxyvinyl)-3-phosphoshikimate (R03460, EC 2.5.1.19). Catalysed by 3-phosphoshikimate 1-carboxyvinyltransferase: aroA (ADCFC_15170).
7) 5-O-(1-Carboxyvinyl)-3-phosphoshikimate <=> Chorismate. 5-O-(1-Carboxyvinyl)-3-phosphoshikimate <=> Chorismate + Orthophosphate (R01714, EC 4.2.3.5). Catalysed by chorismate synthase: aroC (ADCFC_17930).

[Ornithine-ammonia cycle (module M00978, partly present)]
1) Ammonia <=> L-Glutamine. ATP + L-Glutamate + Ammonia <=> ADP + Orthophosphate + L-Glutamine (R00253, EC 6.3.1.2). Catalysed by glutamine synthetase: glnA (ADCFC_10660), ADCFC_22110.
2) L-Glutamine <=> Carbamoyl phosphate. 2 ATP + L-Glutamine + HCO3- + H2O <=> 2 ADP + Orthophosphate + L-Glutamate + Carbamoyl phosphate (R00575, EC 6.3.5.5). Catalysed by carbamoyl-phosphate synthase large subunit: carB (ADCFC_12400); carbamoyl-phosphate synthase small subunit: carA (ADCFC_12390).
3) Carbamoyl phosphate <=> L-Citrulline. Carbamoyl phosphate + L-Ornithine <=> Orthophosphate + L-Citrulline (R01398, EC 2.1.3.3). Catalysed by ornithine carbamoyltransferase: ADCFC_07770, ADCFC_15570, ADCFC_18920, ADCFC_20210.
4) L-Citrulline <=> N-(L-Arginino)succinate. ATP + L-Citrulline + L-Aspartate <=> AMP + Diphosphate + N-(L-Arginino)succinate (R01954, EC 6.3.4.5). Catalysed by argininosuccinate synthase: argG (ADCFC_04650).
5) N-(L-Arginino)succinate <=> L-Arginine. N-(L-Arginino)succinate <=> Fumarate + L-Arginine (R01086, EC 4.3.2.1). Catalysed by argininosuccinate lyase: ADCFC_04660.
6) L-Arginine <=> CO2 + Ammonia. Reaction R13308. No gene is listed for this step.

[C10-C20 isoprenoid biosynthesis, bacteria (module M00364, partly present)]
1) Dimethylallyl diphosphate + Isopentenyl diphosphate <=> Geranyl diphosphate. Dimethylallyl diphosphate + Isopentenyl diphosphate <=> Diphosphate + Geranyl diphosphate (R01658, EC 2.5.1.1). Catalysed by geranylgeranyl diphosphate synthase, type I: ADCFC_20620.
2) Geranyl diphosphate + Isopentenyl diphosphate <=> trans,trans-Farnesyl diphosphate. Geranyl diphosphate + Isopentenyl diphosphate <=> Diphosphate + trans,trans-Farnesyl diphosphate (R02003, EC 2.5.1.10). Catalysed by geranylgeranyl diphosphate synthase, type I: ADCFC_20620.
3) trans,trans-Farnesyl diphosphate + Isopentenyl diphosphate <=> Geranylgeranyl diphosphate. trans,trans-Farnesyl diphosphate + Isopentenyl diphosphate <=> Diphosphate + Geranylgeranyl diphosphate (R02061, EC 2.5.1.29). Catalysed by geranylgeranyl diphosphate synthase, type I: ADCFC_20620.

[dTDP-L-Rha biosynthesis, Glc-1P => dTDP-L-Rha (module M00793, partly present)]
1) D-Glucose 1-phosphate <=> dTDP-glucose. dTTP + D-Glucose 1-phosphate <=> Diphosphate + dTDP-glucose (R02328, EC 2.7.7.24). Catalysed by glucose-1-phosphate thymidylyltransferase: rfbA (ADCFC_15490), aroC (ADCFC_16710).
2) dTDP-glucose <=> dTDP-4-oxo-6-deoxy-D-glucose. dTDP-glucose <=> dTDP-4-oxo-6-deoxy-D-glucose + H2O (R06513, EC 4.2.1.46). Catalysed by dTDP-glucose 4,6-dehydratase: rfbB (ADCFC_15410), dmsB_4 (ADCFC_16630).
3) dTDP-4-oxo-6-deoxy-D-glucose <=> dTDP-4-dehydro-beta-L-rhamnose. Reaction R06514. No gene is listed for this step.
4) dTDP-4-dehydro-beta-L-rhamnose <=> dTDP-L-rhamnose. Reaction R02777. No gene is listed for this step.

[Further reactions]
* L-Glutamate <=> L-Glutamyl-tRNA(Glu). tRNA(Glu) + L-Glutamate + ATP <=> L-Glutamyl-tRNA(Glu) + Diphosphate + AMP (R05578, EC 6.1.1.17). Catalysed by glutamyl-tRNA synthetase: dapA (ADCFC_11500), ADCFC_13080.
* L-Glutamyl-tRNA(Glu) <=> (S)-4-Amino-5-oxopentanoate. L-Glutamyl-tRNA(Glu) + NADPH + H+ <=> (S)-4-Amino-5-oxopentanoate + tRNA(Glu) + NADP+ (R04109, EC 1.2.1.70). Catalysed by glutamyl-tRNA reductase: dmsB_3 (ADCFC_16440).
* Protoporphyrin <=> Heme. Protoporphyrin + Fe2+ <=> Heme + 2 H+ (R00310, EC 4.98.1.1). Catalysed by protoporphyrin/coproporphyrin ferrochelatase: ndk (ADCFC_13340).
* 2-Phosphoglycolate <=> Glycolate. 2-Phosphoglycolate + H2O <=> Glycolate + Orthophosphate (R01334, EC 3.1.3.18). Catalysed by phosphoglycolate phosphatase: ADCFC_09850.
* Glyoxylate + L-Glutamate <=> 2-Oxoglutarate + Glycine. Glycine + 2-Oxoglutarate <=> Glyoxylate + L-Glutamate (R00372, EC 2.6.1.-). Catalysed by 2-aminoadipate transaminase: ADCFC_01640, ADCFC_22620.
* Glycine <=> L-Serine. 5,10-Methylenetetrahydrofolate + Glycine + H2O <=> Tetrahydrofolate + L-Serine (R00945, EC 2.1.2.1). Catalysed by glycine hydroxymethyltransferase: glyA (ADCFC_16090).
* 2-Methoxy-6-all-trans-polyprenyl-1,4-benzoquinol <=> 5-Methoxy-2-methyl-3-(all-trans-polyprenyl)benzene-1,4-diol. S-Adenosyl-L-methionine + 2-Methoxy-6-all-trans-polyprenyl-1,4-benzoquinol <=> S-Adenosyl-L-homocysteine + 5-Methoxy-2-methyl-3-(all-trans-polyprenyl)benzene-1,4-diol (R09737, EC 2.1.1.201). Catalysed by demethylmenaquinone methyltransferase / 2-methoxy-6-polyprenyl-1,4-benzoquinol methylase: ubiE.
* Anthraniloyl-CoA <=> 2-Methylquinolin-4-ol. Anthraniloyl-CoA + 2 Malonyl-CoA <=> 2-Methylquinolin-4-ol + 3 CO2 + 3 CoA (R12049, EC 2.3.1.-). Catalysed by acyl carrier protein: ADCFC_08050.
* L-Methionine <=> S-Adenosyl-L-methionine. Orthophosphate + Diphosphate + S-Adenosyl-L-methionine <=> ATP + L-Methionine + H2O (R00177, EC 2.5.1.6). Catalysed by S-adenosylmethionine synthetase: ADCFC_02090, ADCFC_11530.
* Acetyl-CoA + Oxaloacetate <=> Citrate. Citrate + CoA <=> Acetyl-CoA + H2O + Oxaloacetate (R00351, EC 2.3.3.5). Catalysed by 2-methylcitrate synthase: ADCFC_22940.
